One subsystem of AAA028I14_SEED_model (celawson87/reverseEcology), a genome-scale metabolic model of an organism or community that the file does not name: 6 reactions and 7 genes.
The model file names no subsystems; reactions are grouped by the subsystem or pathway that their identifiers have in BiGG, VMH, KEGG or MetaCyc, so a group may be only a fragment of its pathway.

reaction | equation | compartment | EC | gene rule | PMID
N-(L-Argininosuccinate) arginie-lyase | L-Argininosuccinate ⇌ Fumarate + L-Arginine | cytosol_0 | 4.3.2.1 | AAA028I14_CDS_360 | -
L-Glutamate:ammonia ligase (ADP-forming) | ATP + NH3 + L-Glutamate → H+ + Phosphate + L-Glutamine + ADP | cytosol_0 | 6.3.1.2 | AAA028I14_CDS_46 or AAA028I14_CDS_456 | -
L-Glutamate:NADP+ oxidoreductase (transaminating) | NADP + 2 L-Glutamate ⇌ H+ + 2-Oxoglutarate + L-Glutamine + NADPH | cytosol_0 | 1.4.1.13 | AAA028I14_CDS_308 and AAA028I14_CDS_307 | -
L-Glutamate:NADP+ oxidoreductase (deaminating) | NADP + H2O + L-Glutamate ⇌ H+ + NH3 + 2-Oxoglutarate + NADPH | cytosol_0 | 1.4.1.4 | AAA028I14_CDS_206 | -
L-Glutamate:NAD+ oxidoreductase (deaminating) | H2O + NAD + L-Glutamate ⇌ H+ + NH3 + NADH + 2-Oxoglutarate | cytosol_0 | 1.4.1.4 | AAA028I14_CDS_206 | -
L-Alanine:NAD+ oxidoreductase (deaminating) | H2O + NAD + L-Alanine ⇌ H+ + Pyruvate + NH3 + NADH | cytosol_0 | 1.4.1.1 | AAA028I14_CDS_775 | -

Subsystem: Alanine, aspartate and glutamate metabolism